1496.5992.PATRIC.KEGGprot.bhi (csbl/cdifficile_diet_interactions): Styrene degradation
Organism: an organism or community that the file does not name
3 reactions and 6 genes.
The model file names no subsystems; reactions are grouped by the subsystem or pathway that their identifiers have in BiGG, VMH, KEGG or MetaCyc, so a group may be only a fragment of its pathway.
Identifiers like lrs:PX52LOC_04805 are KEGG genes, often of other species, which seem to stand in for this genome's matching genes.

1. NIT2 (NITRILASE 2) (rxn31354_c), EC 3.5.5.1
   PACT + NH3 -> Benzyl cyanide + 2 H2O + H+  (cytosol)
   Genes: lrs:PX52LOC_04805 or cdf:CD630_28420

2. Acrylamidase (rxn38278_c), EC 3.5.1.4
   Acrylamide + H2O -> Acrylate + NH3  (cytosol)
   Genes: vei:Veis_0353 or lagg:B0E33_10030 or fbt:D770_25305

3. 2-Hydroxy-6-oxoocta-2,4,7-trienoate formylhydrolase (rxn03663_c), EC 3.7.1.9
   2-Hydroxy-6-oxoocta-2,4,7-trienoate + H2O -> Oxopent-4-enoate + H+ + Acrylate  (cytosol)
   Genes: pnp:IJ22_48610

Genes: lrs:PX52LOC_04805, cdf:CD630_28420, vei:Veis_0353, lagg:B0E33_10030, fbt:D770_25305, pnp:IJ22_48610